One subsystem of MAGs_co_1157 (ParkinsonLab/ChickenGIT_modeling), a genome-scale metabolic model of an organism or community that the file does not name: 6 reactions and 5 genes.

1. 2-phospho-D-glycerate hydro-lyase (phosphoenolpyruvate-forming), EC 4.2.1.11
   2-Phospho-D-glycerate ⇌ H2O + Phosphoenolpyruvate  (cytosol)
   Genes: MAGs_co_1157_fna1_193958_192762

2. D-ribose-5-phosphate aldose-ketose-isomerase, EC 5.3.1.6
   ribose-5-phosphate ⇌ D-Ribulose5-phosphate  (cytosol)
   Genes: MAGs_co_1157_fna7_59180_58539

3. D-ribose-5-phosphate aldose-ketose-isomerase, EC 5.3.1.6
   alpha-D-Ribose 5-phosphate ⇌ D-Ribulose5-phosphate  (cytosol)
   Genes: MAGs_co_1157_fna7_59180_58539

4. 2-Phospho-D-glycerate 2,3-phosphomutase, EC 5.4.2.12
   2-Phospho-D-glycerate ⇌ 3-Phosphoglycerate  (cytosol)
   Genes: MAGs_co_1157_fna4_33961_35172 or MAGs_co_1157_fna8_69104_67989

5. ATP:3-phospho-D-glycerate 1-phosphotransferase, EC 2.7.2.3
   ATP + 3-Phosphoglycerate ⇌ ADP + 1,3-Bisphospho-D-glycerate  (cytosol)
   Genes: MAGs_co_1157_fna1_204506_203316

6. 3-Phospho-D-erythronate hydro-lyase, EC 4.2.1.11
   3-Phospho-D-erythronate ⇌ H2O + Phosphoenol-4-deoxy-3-tetrulosonate  (cytosol)
   Genes: MAGs_co_1157_fna1_193958_192762

Genes: MAGs_co_1157_fna1_193958_192762, MAGs_co_1157_fna7_59180_58539, MAGs_co_1157_fna1_204506_203316, MAGs_co_1157_fna4_33961_35172, MAGs_co_1157_fna8_69104_67989

Subsystem: Bifidobacterium shunt